One subsystem of AGORA2 Cutibacterium acnes HL110PA2, a genome-scale metabolic model of Cutibacterium acnes HL110PA2, version 2.01: 18 reactions and 18 genes.

reaction | equation | compartment | EC | gene rule | PMID
S-Adenosyl-L-methionine:zymosterol C-methyltransferase | S-Adenosyl-L-methionine + zymosterol <=> S-Adenosyl-L-homocysteine + Fecosterol + H+ | cytosol | - | WP_002516154.1 or HMPREF9576_RS00955 | -
S-Adenosyl-L-methionine: Cycloartenol Methyltransferase | S-Adenosyl-L-methionine + Cycloartenol <=> 24-Methylenecycloartanol + S-Adenosyl-L-homocysteine + H+ | cytosol | - | HMPREF9576_RS00955 or WP_002516154.1 | -
Deoxylimonate A-ring-lactonohydrolase | Deoxylimonate + H2O <=> Deoxylimononic acid D-ring-lactone + H+ | cytosol | - | HMPREF9576_RS05935 or HMPREF9576_RS05930 or WP_002518388.1 or WP_002526380.1 or HMPREF9576_RS08235 | -
Gamma-Coniceine reductase | gamma-Coniceine + NADPH <=> Coniine + NADP+ | cytosol | - | WP_002518098.1 | -
hydroxycinnamoyl-CoA:anthocyanidin 3,5-diglucoside 5-O-glucoside-6-O-hydroxycinnamoyltransferase | Caffeoyl-CoA + Pelargonidin 3,5-di-beta-D-glucoside <=> CoA + H+ + Pelargonidin 3-glucoside 5-caffeoylglucoside | cytosol | - | HMPREF9576_RS06375 or HMPREF9576_RS04415 | -
hydroxycinnamoyl-CoA:anthocyanidin 3,5-diglucoside 5-O-glucoside-6-O-hydroxycinnamoyltransferase | Caffeoyl-CoA + Delphinidin 3,5-diglucoside <=> CoA + Delphinidin 3-glucoside 5-caffoyl-glucoside + H+ | cytosol | - | HMPREF9576_RS06375 or HMPREF9576_RS04415 | -
hydroxycinnamoyl-CoA:anthocyanidin 3,5-diglucoside 5-O-glucoside-6-O-hydroxycinnamoyltransferase | 4-coumaroyl-CoA(4-) + Pelargonidin 3,5-di-beta-D-glucoside <=> Pelargonidin 3-O-beta-D-glucoside 5-O-(6-coumaroyl-beta-D-glucoside) + CoA | cytosol | - | HMPREF9576_RS06375 or HMPREF9576_RS04415 | -
hydroxycinnamoyl-CoA:anthocyanidin 3,5-diglucoside 5-O-glucoside-6-O-hydroxycinnamoyltransferase | 4-coumaroyl-CoA(4-) + Delphinidin 3,5-diglucoside <=> Delphinidin 3-O-beta-D-glucoside 5-O-(6-coumaroyl-beta-D-glucoside) + CoA | cytosol | - | HMPREF9576_RS06375 or HMPREF9576_RS04415 | -
hydroxycinnamoyl-CoA:anthocyanidin 3,5-diglucoside 5-O-glucoside-6-O-hydroxycinnamoyltransferase | Caffeoyl-CoA + Cyanin <=> Cyanidin 3-glucoside 5-caffeoylglucoside + CoA + H+ | cytosol | - | HMPREF9576_RS06375 or HMPREF9576_RS04415 | -
hydroxycinnamoyl-CoA:anthocyanidin 3,5-diglucoside 5-O-glucoside-6-O-hydroxycinnamoyltransferase | 4-coumaroyl-CoA(4-) + Cyanin <=> Cyanidin 3-O-beta-D-glucoside 5-O-(6-coumaroyl-beta-D-glucoside) + CoA | cytosol | - | HMPREF9576_RS04415 or HMPREF9576_RS06375 | -
2-hydroxy-2,3-dihydrodaidzein:NADP+ 2-oxidoreductase | 2-Hydroxydihydrodaidzein + NADP+ <=> 2-Hydroxydaidzein + H+ + NADPH | cytosol | - | WP_002517307.1 | -
Malonyl-CoA:anthranilate N-malonyltransferase | anthranilate + Malonyl-CoA <=> CoA + N-Malonylanthranilate | cytosol | - | HMPREF9576_RS05755 or WP_002515195.1 | -
(R)-mandelate:NAD+ 2-oxidoreductase | NAD+ + (R)-Mandelate <=> Benzoylformate + H+ + NADH | cytosol | - | WP_002525975.1 or HMPREF9576_RS07380 | -
(R)-(+)-Citronellal:NAD+ Oxidoreductase | H2O + NAD+ + (R)-(+)-Citronellal <=> Citronellate + 2 H+ + NADH | cytosol | - | WP_002525975.1 or HMPREF9576_RS07380 | -
(S)-(-)-Citronellal:NAD+ Oxidoreductase | H2O + NAD+ + (S)-3,7-Dimethyloct-6-enal <=> Citronellate + 2 H+ + NADH | cytosol | - | WP_002525975.1 or HMPREF9576_RS07380 | -
UDPglucose:gibberellin 2-O-beta-D-glucosyltransferase | Gibberellin 3 + UDPglucose <=> Gibberellin 2-O-beta-D-glucoside + H+ + UDP | cytosol | - | WP_002517750.1 | -
violaxanthin-neoxanthin isomerase (epoxide-opening) | Violaxanthin <=> Neoxanthin | cytosol | - | WP_002517204.1 or HMPREF9576_RS07165 | -
violaxanthin-neoxanthin isomerase (epoxide-opening) | 9-cis-Neoxanthin <=> 9-cis-Violaxanthin | cytosol | - | HMPREF9576_RS07165 or WP_002517204.1 | -

Genes: WP_002516154.1, HMPREF9576_RS00955, HMPREF9576_RS05935, HMPREF9576_RS05930, WP_002518388.1, WP_002526380.1, HMPREF9576_RS08235, WP_002518098.1, HMPREF9576_RS06375, HMPREF9576_RS04415, WP_002517307.1, HMPREF9576_RS05755, WP_002515195.1, WP_002525975.1, HMPREF9576_RS07380, WP_002517750.1, WP_002517204.1, HMPREF9576_RS07165

Subsystem: Flavonoid, isoflavonoid, and polyphenol metabolism